A KEGG organism pathway
Organism: Aedoeadaptatus ivorii (Prokaryotes > Bacteria > other Bacillota > Aedoeadaptatus)
The steps and any description are KEGG's general ones. This genome's genes are matched to them by orthology.

Reaction sequence 1:
1) Uroporphyrinogen III => Precorrin 2. 2 S-Adenosyl-L-methionine + Uroporphyrinogen III <=> 2 S-Adenosyl-L-homocysteine + Precorrin 2 (R03194, EC 2.1.1.107). Catalysed by uroporphyrinogen III methyltransferase / synthase: cysG (NCTC13079_00962).
2) Precorrin 2 => Sirohydrochlorin. Precorrin 2 + NAD+ <=> Sirohydrochlorin + NADH + H+ (R03947, EC 1.3.1.76). Catalysed by precorrin-2 dehydrogenase: sirC (NCTC13079_00960).
3) Sirohydrochlorin => Cobalt-sirohydrochlorin. Sirohydrochlorin + Cobalt ion <=> Cobalt-sirohydrochlorin + 2 H+ (R05807, EC 4.99.1.3). Catalysed by sirohydrochlorin cobaltochelatase: cbiK (NCTC13079_00684).
4) Cobalt-sirohydrochlorin => Cobalt-factor III. Cobalt-sirohydrochlorin + S-Adenosyl-L-methionine <=> Cobalt-factor III + S-Adenosyl-L-homocysteine (R05808, EC 2.1.1.151). Catalysed by precorrin-2/cobalt-factor-2 C20-methyltransferase: cbiL (NCTC13079_00685).
5) Cobalt-factor III => Cobalt-precorrin 4. S-Adenosyl-L-methionine + Cobalt-factor III + Reduced acceptor <=> S-Adenosyl-L-homocysteine + Cobalt-precorrin 4 + Acceptor (R11580, EC 2.1.1.272). Catalysed by precorrin-3B C17-methyltransferase / cobalt-factor III methyltransferase: cbiH (NCTC13079_00693).
6) Cobalt-precorrin 4 => Cobalt-precorrin 5A. Cobalt-precorrin 4 + S-Adenosyl-L-methionine <=> Cobalt-precorrin 5A + S-Adenosyl-L-homocysteine (R05810, EC 2.1.1.271). Catalysed by precorrin-4/cobalt-precorrin-4 C11-methyltransferase: cbiF (NCTC13079_00691).
7) Cobalt-precorrin 5A => Cobalt-precorrin 5B. Cobalt-precorrin 5A + H2O <=> Cobalt-precorrin 5B + Acetaldehyde (R07772, EC 3.7.1.12). Catalysed by cobalt-precorrin 5A hydrolase: NCTC13079_00692.
8) Cobalt-precorrin 5B => Cobalt-precorrin 6. Cobalt-precorrin 5B + S-Adenosyl-L-methionine <=> Cobalt-precorrin 6 + S-Adenosyl-L-homocysteine (R07773, EC 2.1.1.195). Catalysed by cobalt-precorrin-5B (C1)-methyltransferase: NCTC13079_00688.
9) Cobalt-precorrin 6 => Cobalt-dihydro-precorrin 6. Cobalt-precorrin 6 + NADH + H+ <=> Cobalt-dihydro-precorrin 6 + NAD+ (R05812, EC 1.3.1.106). Catalysed by precorrin-6A/cobalt-precorrin-6A reductase: cobK (NCTC13079_00694).
10) Cobalt-dihydro-precorrin 6 => Cobalt-precorrin 7. Cobalt-dihydro-precorrin 6 + S-Adenosyl-L-methionine <=> Cobalt-precorrin 7 + S-Adenosyl-L-homocysteine + CO2 (R07774, EC 2.1.1.196). Catalysed by cobalt-precorrin-6B (C15)-methyltransferase: cbiT (NCTC13079_00690).
11) Cobalt-precorrin 7 => Cobalt-precorrin 8. Cobalt-precorrin 7 + S-Adenosyl-L-methionine <=> Cobalt-precorrin 8 + S-Adenosyl-L-homocysteine (R07775, EC 2.1.1.289). Catalysed by cobalt-precorrin-7 (C5)-methyltransferase: cbiE (NCTC13079_00689).
12) Cobalt-precorrin 8 <=> Cobyrinate (R05814, EC 5.4.99.60). Catalysed by precorrin-8X/cobalt-precorrin-8 methylmutase: cbiC (NCTC13079_00687).
13) Cobyrinate => Cob(II)yrinate a,c diamide. Cobyrinate + 2 L-Glutamine + 2 ATP + 2 H2O <=> Cob(II)yrinate a,c diamide + 2 L-Glutamate + 2 ADP + 2 Orthophosphate (R05815, EC 6.3.5.11). Catalysed by cobyrinic acid a,c-diamide synthase: cobB_1 (NCTC13079_00950).

Reaction sequence 2:
1) L-Aspartate => Iminoaspartate. L-Aspartate + NAD+ <=> Iminoaspartate + NADH + H+ (R07410, EC 1.4.1.21). Catalysed by aspartate dehydrogenase: nadX (NCTC13079_01117). Alternatively: L-Aspartate + NADP+ <=> Iminoaspartate + NADPH + H+ (R07407, EC 1.4.1.21). Catalysed by aspartate dehydrogenase: nadX.
2) Iminoaspartate => Quinolinate. Quinolinate + 2 H2O + Orthophosphate <=> Iminoaspartate + Glycerone phosphate (R04292, EC 2.5.1.72). Catalysed by quinolinate synthase: nadA (NCTC13079_01114).
3) Quinolinate => Nicotinate D-ribonucleotide. Nicotinate D-ribonucleotide + Diphosphate + CO2 <=> Quinolinate + 5-Phospho-alpha-D-ribose 1-diphosphate (R03348, EC 2.4.2.19). Catalysed by nicotinate-nucleotide pyrophosphorylase (carboxylating): nadC (NCTC13079_01115).
4) Nicotinate D-ribonucleotide => Deamino-NAD+. ATP + Nicotinate D-ribonucleotide <=> Diphosphate + Deamino-NAD+ (R03005, EC 2.7.7.18). Catalysed by nicotinate-nucleotide adenylyltransferase: nadD (NCTC13079_00661).
5) Deamino-NAD+ => NAD+. ATP + Deamino-NAD+ + Ammonia <=> AMP + Diphosphate + NAD+ (R00189, EC 6.3.1.5). Catalysed by NAD+ synthase: nadE (NCTC13079_00941).

Reaction sequence 3:
1) Pantothenate => D-4'-Phosphopantothenate. ATP + Pantothenate <=> ADP + D-4'-Phosphopantothenate (R03018, EC 2.7.1.33). Catalysed by type III pantothenate kinase: coaX (NCTC13079_01332).
2) D-4'-Phosphopantothenate => (R)-4'-Phosphopantothenoyl-L-cysteine. CTP + D-4'-Phosphopantothenate + L-Cysteine <=> CMP + Diphosphate + (R)-4'-Phosphopantothenoyl-L-cysteine (R04231, EC 6.3.2.5). Catalysed by phosphopantothenoylcysteine decarboxylase / phosphopantothenate---cysteine ligase: coaBC (NCTC13079_00766).
3) (R)-4'-Phosphopantothenoyl-L-cysteine => Pantetheine 4'-phosphate. (R)-4'-Phosphopantothenoyl-L-cysteine <=> Pantetheine 4'-phosphate + CO2 (R03269, EC 4.1.1.36). Catalysed by phosphopantothenoylcysteine decarboxylase / phosphopantothenate---cysteine ligase: coaBC.
4) Pantetheine 4'-phosphate => Dephospho-CoA. ATP + Pantetheine 4'-phosphate <=> Diphosphate + Dephospho-CoA (R03035, EC 2.7.7.3). Catalysed by pantetheine-phosphate adenylyltransferase: coaD (NCTC13079_00783).
5) Dephospho-CoA => CoA. ATP + Dephospho-CoA <=> ADP + CoA (R00130, EC 2.7.1.24). Catalysed by dephospho-CoA kinase: coaE (NCTC13079_00632).

Reaction sequence 4:
1) Tetrahydrofolate => 5,10-Methylenetetrahydrofolate. 5,10-Methylenetetrahydrofolate + Glycine + H2O <=> Tetrahydrofolate + L-Serine (R00945, EC 2.1.2.1). Catalysed by glycine hydroxymethyltransferase: glyA (NCTC13079_00711).
2) 5,10-Methylenetetrahydrofolate <=> 5,10-Methenyltetrahydrofolate. 5,10-Methylenetetrahydrofolate + NADP+ <=> 5,10-Methenyltetrahydrofolate + NADPH (R01220, EC 1.5.1.5). Catalysed by methylenetetrahydrofolate dehydrogenase (NADP+) / methenyltetrahydrofolate cyclohydrolase: folD (NCTC13079_00946).
3) 5,10-Methenyltetrahydrofolate <=> 10-Formyltetrahydrofolate. 5,10-Methenyltetrahydrofolate + H2O <=> 10-Formyltetrahydrofolate + H+ (R01655, EC 3.5.4.9). Catalysed by methylenetetrahydrofolate dehydrogenase (NADP+) / methenyltetrahydrofolate cyclohydrolase: folD.
4) 10-Formyltetrahydrofolate => Tetrahydrofolate. Tetrahydrofolate + Formate + ATP <=> ADP + Orthophosphate + 10-Formyltetrahydrofolate (R00943, EC 6.3.4.3). Catalysed by formate--tetrahydrofolate ligase: fhs (NCTC13079_00760).

Reaction sequence 5 (genes listed for only part of it):
1) GTP => 2,5-Diamino-6-(5-phospho-D-ribosylamino)pyrimidin-4(3H)-one. GTP + 4 H2O <=> Formate + 2,5-Diamino-6-(5-phospho-D-ribosylamino)pyrimidin-4(3H)-one + 2 Orthophosphate (R00425, EC 3.5.4.25). Catalysed by 3,4-dihydroxy 2-butanone 4-phosphate synthase / GTP cyclohydrolase II: ribBA (NCTC13079_00487).
2) 2,5-Diamino-6-(5-phospho-D-ribosylamino)pyrimidin-4(3H)-one => 5-Amino-6-(5'-phosphoribosylamino)uracil. 2,5-Diamino-6-(5-phospho-D-ribosylamino)pyrimidin-4(3H)-one + H2O <=> 5-Amino-6-(5'-phosphoribosylamino)uracil + Ammonia (R03459, EC 3.5.4.26). Catalysed by diaminohydroxyphosphoribosylaminopyrimidine deaminase / 5-amino-6-(5-phosphoribosylamino)uracil reductase: ribD (NCTC13079_00485).
3) 5-Amino-6-(5'-phosphoribosylamino)uracil => 5-Amino-6-(5'-phospho-D-ribitylamino)uracil. 5-Amino-6-(5'-phospho-D-ribitylamino)uracil + NADP+ <=> 5-Amino-6-(5'-phosphoribosylamino)uracil + NADPH + H+ (R03458, EC 1.1.1.193). Catalysed by diaminohydroxyphosphoribosylaminopyrimidine deaminase / 5-amino-6-(5-phosphoribosylamino)uracil reductase: ribD.
4) 5-Amino-6-(5'-phospho-D-ribitylamino)uracil => 5-Amino-6-(1-D-ribitylamino)uracil. Reaction R07280. No gene is listed for this step.
5) New starting compound: D-Ribulose 5-phosphate => L-3,4-Dihydroxybutan-2-one 4-phosphate. D-Ribulose 5-phosphate <=> L-3,4-Dihydroxybutan-2-one 4-phosphate + Formate (R07281, EC 4.1.99.12). Catalysed by 3,4-dihydroxy 2-butanone 4-phosphate synthase / GTP cyclohydrolase II: ribBA.
6) 5-Amino-6-(1-D-ribitylamino)uracil + L-3,4-Dihydroxybutan-2-one 4-phosphate => 6,7-Dimethyl-8-(D-ribityl)lumazine. 5-Amino-6-(1-D-ribitylamino)uracil + L-3,4-Dihydroxybutan-2-one 4-phosphate <=> 6,7-Dimethyl-8-(D-ribityl)lumazine + 2 H2O + Orthophosphate (R04457, EC 2.5.1.78). Catalysed by 6,7-dimethyl-8-ribityllumazine synthase: ribH (NCTC13079_00488).
7) 6,7-Dimethyl-8-(D-ribityl)lumazine => Riboflavin. 2 6,7-Dimethyl-8-(D-ribityl)lumazine <=> Riboflavin + 5-Amino-6-(1-D-ribitylamino)uracil (R00066, EC 2.5.1.9). Catalysed by riboflavin synthase: ribE (NCTC13079_00486).
8) Riboflavin => FMN. ATP + Riboflavin <=> ADP + FMN (R00549, EC 2.7.1.26). Catalysed by riboflavin kinase / FMN adenylyltransferase: ribF (NCTC13079_00806).
9) FMN => FAD. ATP + FMN <=> Diphosphate + FAD (R00161, EC 2.7.7.2). Catalysed by riboflavin kinase / FMN adenylyltransferase: ribF.

Reaction sequence 6 (genes listed for only part of it):
1) Cob(II)yrinate a,c diamide => Adenosyl cobyrinate a,c diamide. Reaction R12184. No gene is listed for this step.
2) Adenosyl cobyrinate a,c diamide => Adenosyl cobyrinate hexaamide. Adenosyl cobyrinate a,c diamide + 4 L-Glutamine + 4 ATP + 4 H2O <=> Adenosyl cobyrinate hexaamide + 4 L-Glutamate + 4 Orthophosphate + 4 ADP (R05225, EC 6.3.5.10). Catalysed by adenosylcobyric acid synthase: cobQ (NCTC13079_00949).
3) Adenosyl cobyrinate hexaamide => Adenosyl cobinamide. ATP + Adenosyl cobyrinate hexaamide + (R)-1-Aminopropan-2-ol <=> ADP + Orthophosphate + Adenosyl cobinamide (R07302, EC 6.3.1.10). Catalysed by adenosylcobinamide-phosphate synthase: NCTC13079_00683.
4) Adenosyl cobinamide => Adenosyl cobinamide phosphate. Adenosyl cobinamide + ATP <=> Adenosyl cobinamide phosphate + ADP (R05221, EC 2.7.1.156). Catalysed by adenosylcobinamide kinase / adenosylcobinamide-phosphate guanylyltransferase: cobU (NCTC13079_00696). Alternatively: Adenosyl cobinamide + GTP <=> Adenosyl cobinamide phosphate + GDP (R06558, EC 2.7.1.156). Catalysed by adenosylcobinamide kinase / adenosylcobinamide-phosphate guanylyltransferase: cobU.
  Alternative to steps 3-4: Adenosyl cobyrinate hexaamide => Adenosyl cobinamide phosphate. Adenosyl cobyrinate hexaamide + D-1-Aminopropan-2-ol O-phosphate + ATP <=> Adenosyl cobinamide phosphate + ADP + Orthophosphate (R06529, EC 6.3.1.10). Catalysed by adenosylcobinamide-phosphate synthase: NCTC13079_00683.
5) Adenosyl cobinamide phosphate => Adenosine-GDP-cobinamide. Adenosyl cobinamide phosphate + GTP <=> Adenosine-GDP-cobinamide + Diphosphate (R05222, EC 2.7.7.62). Catalysed by adenosylcobinamide kinase / adenosylcobinamide-phosphate guanylyltransferase: cobU.
6) New starting compound: Dimethylbenzimidazole => N1-(5-Phospho-alpha-D-ribosyl)-5,6-dimethylbenzimidazole. Nicotinate D-ribonucleotide + Dimethylbenzimidazole <=> Nicotinate + N1-(5-Phospho-alpha-D-ribosyl)-5,6-dimethylbenzimidazole + H+ (R04148, EC 2.4.2.21). Catalysed by nicotinate-nucleotide--dimethylbenzimidazole phosphoribosyltransferase: cobT (NCTC13079_00695).
7) N1-(5-Phospho-alpha-D-ribosyl)-5,6-dimethylbenzimidazole => alpha-Ribazole. Reaction R04594. No gene is listed for this step.
8) Adenosine-GDP-cobinamide + alpha-Ribazole => Cobamide coenzyme. Cobamide coenzyme + GMP <=> Adenosine-GDP-cobinamide + alpha-Ribazole (R05223, EC 2.7.8.26). Catalysed by adenosylcobinamide-GDP ribazoletransferase: NCTC13079_00697.

Reaction sequence 7 (genes listed for only part of it):
1) Sulfur-carrier protein => Adenylyl-[sulfur-carrier protein]. Sulfur-carrier protein + ATP <=> Adenylyl-[sulfur-carrier protein] + Diphosphate (R07459, EC 2.7.7.73). Catalysed by sulfur carrier protein ThiS adenylyltransferase: moeZ_2 (NCTC13079_01345).
2) Adenylyl-[sulfur-carrier protein] => Thiocarboxy-[sulfur-carrier protein]. [Enzyme]-S-sulfanylcysteine + Adenylyl-[sulfur-carrier protein] + Reduced acceptor <=> AMP + Thiocarboxy-[sulfur-carrier protein] + [Enzyme]-cysteine + Acceptor (R07461, EC 2.8.1.4). Catalysed by tRNA uracil 4-sulfurtransferase: thiI (NCTC13079_00468).
3) New starting compound: L-Tyrosine => Iminoglycine. L-Tyrosine + S-Adenosyl-L-methionine + Reduced acceptor <=> Iminoglycine + 4-Cresol + 5'-Deoxyadenosine + L-Methionine + Acceptor (R10246, EC 4.1.99.19). Catalysed by 2-iminoacetate synthase: thiH_2 (NCTC13079_00531), thiH_3 (NCTC13079_01343).
4) 1-Deoxy-D-xylulose 5-phosphate + Iminoglycine + Thiocarboxy-[sulfur-carrier protein] => 2-[(2R,5Z)-2-Carboxy-4-methylthiazol-5(2H)-ylidene]ethyl phosphate. 1-Deoxy-D-xylulose 5-phosphate + Iminoglycine + Thiocarboxy-[sulfur-carrier protein] <=> 2-[(2R,5Z)-2-Carboxy-4-methylthiazol-5(2H)-ylidene]ethyl phosphate + Sulfur-carrier protein + 2 H2O (R10247, EC 2.8.1.10). Catalysed by thiazole synthase: thiG (NCTC13079_01344).
5) 2-[(2R,5Z)-2-Carboxy-4-methylthiazol-5(2H)-ylidene]ethyl phosphate => 2-(2-Carboxy-4-methylthiazol-5-yl)ethyl phosphate. Reaction R09977. No gene is listed for this step.
6) New starting compound: Aminoimidazole ribotide => 4-Amino-2-methyl-5-(phosphooxymethyl)pyrimidine. Aminoimidazole ribotide + S-Adenosyl-L-methionine <=> 4-Amino-2-methyl-5-(phosphooxymethyl)pyrimidine + 5'-Deoxyadenosine + L-Methionine + Formate + CO (R03472, EC 4.1.99.17). Catalysed by phosphomethylpyrimidine synthase: thiC (NCTC13079_01336).
7) 4-Amino-2-methyl-5-(phosphooxymethyl)pyrimidine => 4-Amino-5-hydroxymethyl-2-methylpyrimidine diphosphate. ATP + 4-Amino-2-methyl-5-(phosphooxymethyl)pyrimidine <=> ADP + 4-Amino-5-hydroxymethyl-2-methylpyrimidine diphosphate (R04509, EC 2.7.4.7). Catalysed by hydroxymethylpyrimidine/phosphomethylpyrimidine kinase: thiD (NCTC13079_01337).
8) 4-Amino-5-hydroxymethyl-2-methylpyrimidine diphosphate + 2-(2-Carboxy-4-methylthiazol-5-yl)ethyl phosphate => Thiamin monophosphate. 4-Amino-5-hydroxymethyl-2-methylpyrimidine diphosphate + 2-(2-Carboxy-4-methylthiazol-5-yl)ethyl phosphate <=> Thiamin monophosphate + Diphosphate + CO2 (R10712, EC 2.5.1.3). Catalysed by thiamine-phosphate pyrophosphorylase: thiE_1 (NCTC13079_01338), thiE_2 (NCTC13079_01342).
9) Thiamin monophosphate => Thiamin diphosphate. Reaction R00617. No gene is listed for this step.

Reaction sequence 8 (genes listed for only part of it):
1) Uroporphyrinogen III => Precorrin 2. Reaction R03194 (cysG), as in step 1 of reaction sequence 1.
2) Precorrin 2 => Precorrin 3A. S-Adenosyl-L-methionine + Precorrin 2 <=> S-Adenosyl-L-homocysteine + Precorrin 3A + H+ (R03948, EC 2.1.1.130). Catalysed by precorrin-2/cobalt-factor-2 C20-methyltransferase: cbiL.
3) Precorrin 3A => Precorrin 3B. Reaction R05217. No gene is listed for this step.
4) Precorrin 3B => Precorrin 4. S-Adenosyl-L-methionine + Precorrin 3B <=> S-Adenosyl-L-homocysteine + Precorrin 4 (R05180, EC 2.1.1.131). Catalysed by precorrin-3B C17-methyltransferase / cobalt-factor III methyltransferase: cbiH.
5) Precorrin 4 => Precorrin 5. S-Adenosyl-L-methionine + Precorrin 4 <=> S-Adenosyl-L-homocysteine + Precorrin 5 (R05181, EC 2.1.1.133). Catalysed by precorrin-4/cobalt-precorrin-4 C11-methyltransferase: cbiF.
6) Precorrin 5 => Precorrin 6X. Reaction R05219. No gene is listed for this step.
7) Precorrin 6X => Precorrin 6Y. Precorrin 6Y + NADP+ <=> Precorrin 6X + NADPH + H+ (R05150, EC 1.3.1.54). Catalysed by precorrin-6A/cobalt-precorrin-6A reductase: cobK.
8) Precorrin 6Y => Precorrin 8X. Reaction R05149. No gene is listed for this step.
9) Precorrin 8X <=> Hydrogenobyrinate (R05177, EC 5.4.99.61). Catalysed by precorrin-8X/cobalt-precorrin-8 methylmutase: cbiC.
10) Hydrogenobyrinate => Hydrogenobyrinate a,c diamide. Hydrogenobyrinate + 2 L-Glutamine + 2 ATP + 2 H2O <=> Hydrogenobyrinate a,c diamide + 2 Orthophosphate + 2 L-Glutamate + 2 ADP (R05224, EC 6.3.5.9). Catalysed by cobyrinic acid a,c-diamide synthase: cobB_1.
11) Hydrogenobyrinate a,c diamide => Cob(II)yrinate a,c diamide. Reaction R05227. No gene is listed for this step.

Reaction sequence 9:
1) L-Glutamine => Carbamoyl phosphate. 2 ATP + L-Glutamine + HCO3- + H2O <=> 2 ADP + Orthophosphate + L-Glutamate + Carbamoyl phosphate (R00575, EC 6.3.5.5). Catalysed by carbamoyl-phosphate synthase large subunit: carB (NCTC13079_01368); carbamoyl-phosphate synthase small subunit: carA (NCTC13079_01369).
2) Carbamoyl phosphate => N-Carbamoyl-L-aspartate. Carbamoyl phosphate + L-Aspartate <=> Orthophosphate + N-Carbamoyl-L-aspartate (R01397, EC 2.1.3.2). Catalysed by aspartate carbamoyltransferase catalytic subunit: pyrB (NCTC13079_01372).
3) N-Carbamoyl-L-aspartate => (S)-Dihydroorotate. (S)-Dihydroorotate + H2O <=> N-Carbamoyl-L-aspartate (R01993, EC 3.5.2.3). Catalysed by dihydroorotase: pyrC_2 (NCTC13079_01465).
4) (S)-Dihydroorotate => Orotate. (S)-Dihydroorotate + NAD+ <=> Orotate + H+ + NADH (R01869, EC 1.3.1.14). Catalysed by dihydroorotate dehydrogenase electron transfer subunit: pyrK_2 (NCTC13079_01371); dihydroorotate dehydrogenase (NAD+) catalytic subunit: pyrD (NCTC13079_01370).
5) Orotate + 5-Phospho-alpha-D-ribose 1-diphosphate => Orotidine 5'-phosphate. Orotidine 5'-phosphate + Diphosphate <=> Orotate + 5-Phospho-alpha-D-ribose 1-diphosphate (R01870, EC 2.4.2.10). Catalysed by orotate phosphoribosyltransferase: pyrE (NCTC13079_00251).
6) Orotidine 5'-phosphate => UMP. Orotidine 5'-phosphate <=> UMP + CO2 (R00965, EC 4.1.1.23). Catalysed by orotidine-5'-phosphate decarboxylase: pyrF (NCTC13079_00250).

Reaction sequence 10 (genes listed for only part of it):
1) UMP <=> UDP. ATP + UMP <=> ADP + UDP (R00158, EC 2.7.4.22). Catalysed by uridylate kinase: pyrH (NCTC13079_00792).
2) UDP <=> UTP. Reaction R00156. No gene is listed for this step.
3) UTP => CTP. ATP + UTP + Ammonia <=> ADP + Orthophosphate + CTP (R00571, EC 6.3.4.2). Catalysed by CTP synthase: pyrG (NCTC13079_01563). Alternatively: ATP + UTP + L-Glutamine + H2O <=> ADP + Orthophosphate + CTP + L-Glutamate (R00573, EC 6.3.4.2). Catalysed by CTP synthase: pyrG.
4) CTP <=> CDP. Reaction R00570. No gene is listed for this step.

Reaction sequence 11 (genes listed for only part of it):
1) 3-Methyl-2-oxobutanoic acid => 2-Dehydropantoate. 5,10-Methylenetetrahydrofolate + 3-Methyl-2-oxobutanoic acid + H2O <=> Tetrahydrofolate + 2-Dehydropantoate (R01226, EC 2.1.2.11). Catalysed by 3-methyl-2-oxobutanoate hydroxymethyltransferase: panB (NCTC13079_00295).
2) 2-Dehydropantoate => (R)-Pantoate. Reaction R02472. No gene is listed for this step.
3) New starting compound: Spermine => 3-Aminopropanal. Reaction R09076. No gene is listed for this step.
4) 3-Aminopropanal => beta-Alanine. 3-Aminopropanal + NAD+ + H2O <=> beta-Alanine + NADH + H+ (R00904, EC 1.2.1.3). Catalysed by aldehyde dehydrogenase (NAD+): NCTC13079_00017.
5) (R)-Pantoate + beta-Alanine => Pantothenate. ATP + (R)-Pantoate + beta-Alanine <=> AMP + Diphosphate + Pantothenate (R02473, EC 6.3.2.1). Catalysed by pantoate--beta-alanine ligase: panC (NCTC13079_00296).

Further reactions:
  L-Glutamate => L-Glutamyl-tRNA(Glu). tRNA(Glu) + L-Glutamate + ATP <=> L-Glutamyl-tRNA(Glu) + Diphosphate + AMP (R05578, EC 6.1.1.24). Catalysed by nondiscriminating glutamyl-tRNA synthetase: gltX (NCTC13079_01401).
  Porphobilinogen => Hydroxymethylbilane. 4 Porphobilinogen + H2O <=> Hydroxymethylbilane + 4 Ammonia (R00084, EC 2.5.1.61). Catalysed by hydroxymethylbilane synthase: hemC (NCTC13079_00961).
  Hydroxymethylbilane => Uroporphyrinogen III. Hydroxymethylbilane <=> Uroporphyrinogen III + H2O (R03165, EC 4.2.1.75). Catalysed by uroporphyrinogen III methyltransferase / synthase: cysG.
  Coproporphyrinogen III => Protoporphyrinogen IX. Coproporphyrinogen III + 2 S-Adenosyl-L-methionine <=> Protoporphyrinogen IX + 2 CO2 + 2 L-Methionine + 2 5'-Deoxyadenosine (R06895, EC 1.3.98.3). Catalysed by oxygen-independent coproporphyrinogen III oxidase: hemZ_2 (NCTC13079_00848).
  Dihydrofolate <=> Tetrahydrofolate. Tetrahydrofolate + NAD+ <=> Dihydrofolate + NADH + H+ (R00936, EC 1.5.1.3). Catalysed by dihydrofolate reductase: dhfrIII (NCTC13079_01264).
  Dihydrofolate <=> Tetrahydrofolate. Tetrahydrofolate + NADP+ <=> Dihydrofolate + NADPH + H+ (R00939, EC 1.5.1.3). Catalysed by dihydrofolate reductase: dhfrIII.
  2-Oxo-3-hydroxy-4-phosphobutanoate <=> O-Phospho-4-hydroxy-L-threonine. O-Phospho-4-hydroxy-L-threonine + 2-Oxoglutarate <=> 2-Oxo-3-hydroxy-4-phosphobutanoate + L-Glutamate (R05085, EC 2.6.1.52). Catalysed by phosphoserine aminotransferase: serC (NCTC13079_00268).
  Thiamin monophosphate => Thiamine. Thiamin monophosphate + H2O <=> Thiamine + Orthophosphate (R02135, EC 3.1.3.1). Catalysed by alkaline phosphatase: phoA (NCTC13079_01414).
  Thiamine => Thiamin diphosphate. ATP + Thiamine <=> AMP + Thiamin diphosphate (R00619, EC 2.7.6.2). Catalysed by thiamine pyrophosphokinase: thiN (NCTC13079_00777).
  Dethiobiotin => Biotin. Dethiobiotin + Sulfur donor + 2 S-Adenosyl-L-methionine + 2 e- + 2 H+ <=> Biotin + 2 L-Methionine + 2 5'-Deoxyadenosine (R01078, EC 2.8.1.6). Catalysed by biotin synthase: thiH_1 (NCTC13079_00530).
  AMP => ADP. ATP + AMP <=> 2 ADP (R00127, EC 2.7.4.3). Catalysed by adenylate kinase: adk (NCTC13079_01230).
  7,8-Dihydroneopterin 3'-triphosphate => 7,8-Dihydroneopterin. 7,8-Dihydroneopterin 3'-triphosphate + 3 H2O <=> 7,8-Dihydroneopterin + 3 Orthophosphate (R04620, EC 3.1.3.1). Catalysed by alkaline phosphatase: phoA.
  4-Methyl-5-(2-phosphooxyethyl)thiazole + 4-Amino-5-hydroxymethyl-2-methylpyrimidine diphosphate => Thiamin monophosphate. 4-Amino-5-hydroxymethyl-2-methylpyrimidine diphosphate + 4-Methyl-5-(2-phosphooxyethyl)thiazole <=> Diphosphate + Thiamin monophosphate (R03223, EC 2.5.1.3). Catalysed by thiamine-phosphate pyrophosphorylase: thiE_1, thiE_2.
  NAD+ => NADP+. ATP + NAD+ <=> ADP + NADP+ (R00104, EC 2.7.1.23). Catalysed by NAD+ kinase: ppnK1 (NCTC13079_01375).
  Dihydrofolate <=> Folate. Dihydrofolate + NAD+ <=> Folate + NADH + H+ (R02235, EC 1.5.1.3). Catalysed by dihydrofolate reductase: dhfrIII.
  Folate => Tetrahydrofolate. Tetrahydrofolate + 2 NAD+ <=> Folate + 2 NADH + 2 H+ (R00937, EC 1.5.1.3). Catalysed by dihydrofolate reductase: dhfrIII.
  Folate => Tetrahydrofolate. Tetrahydrofolate + 2 NADP+ <=> Folate + 2 NADPH + 2 H+ (R00940, EC 1.5.1.3). Catalysed by dihydrofolate reductase: dhfrIII.
  Dihydrofolate <=> Folate. Dihydrofolate + NADP+ <=> Folate + NADPH + H+ (R02236, EC 1.5.1.3). Catalysed by dihydrofolate reductase: dhfrIII.
  4-Amino-5-hydroxymethyl-2-methylpyrimidine => 4-Amino-2-methyl-5-(phosphooxymethyl)pyrimidine. ATP + 4-Amino-5-hydroxymethyl-2-methylpyrimidine <=> ADP + 4-Amino-2-methyl-5-(phosphooxymethyl)pyrimidine (R03471, EC 2.7.1.49). Catalysed by hydroxymethylpyrimidine/phosphomethylpyrimidine kinase: thiD.
  5-(2-Hydroxyethyl)-4-methylthiazole => 4-Methyl-5-(2-phosphooxyethyl)thiazole. ATP + 5-(2-Hydroxyethyl)-4-methylthiazole <=> ADP + 4-Methyl-5-(2-phosphooxyethyl)thiazole (R04448, EC 2.7.1.50). Catalysed by hydroxyethylthiazole kinase: thiM (NCTC13079_01339).
  L-Methionine => S-Adenosyl-L-methionine. Orthophosphate + Diphosphate + S-Adenosyl-L-methionine <=> ATP + L-Methionine + H2O (R00177, EC 2.5.1.6). Catalysed by S-adenosylmethionine synthetase: metK (NCTC13079_01322).
  Nicotinate => Nicotinate D-ribonucleotide. Nicotinate D-ribonucleotide + Diphosphate + ADP + Orthophosphate <=> Nicotinate + 5-Phospho-alpha-D-ribose 1-diphosphate + ATP + H2O + H+ (R01724, EC 6.3.4.21). Catalysed by nicotinate phosphoribosyltransferase: pncB2 (NCTC13079_00369).
  L-Cysteine => [Enzyme]-S-sulfanylcysteine. [Enzyme]-cysteine + L-Cysteine <=> [Enzyme]-S-sulfanylcysteine + L-Alanine (R07460, EC 2.8.1.7). Catalysed by cysteine desulfurase: iscS_1 (NCTC13079_00026), iscS_2 (NCTC13079_00467).
  7,8-Dihydrobiopterin => Tetrahydrobiopterin. Tetrahydrobiopterin + NADP+ <=> 7,8-Dihydrobiopterin + NADPH + H+ (R11765, EC 1.5.1.3). Catalysed by dihydrofolate reductase: dhfrIII.

This pathway is Biosynthesis of cofactors - Aedoeadaptatus ivorii.
KEGG pathway piv01240
Class: Pathway map

Modules complete in this genome:
  C1-unit interconversion, prokaryotes (M00140)
  NAD biosynthesis, aspartate => quinolinate => NAD (M00115)
  Coenzyme A biosynthesis, pantothenate => CoA (M00120)
  Cobalamin biosynthesis, anaerobic, uroporphyrinogen III => sirohydrochlorin => cobyrinate a,c-diamide (M00924)
